S-adenosyl-L-methionine cycle II in an organism or community that the file does not name
Subsystem of filtered-Reactions.tbl (DriesClose/Validation-PaRMMoSaHN), a genome-scale metabolic model of an organism or community that the file does not name. It holds 4 reactions and 2 genes.

- Homocysteine + 5-Methyltetrahydropteroyltri-L-glutamate → L-Methionine + Tetrahydropteroyltri-L-glutamate in the cytosol. 5-Methyltetrahydropteroyltri-L-glutamate:L-homocysteine S-methyltransferase (EC 2.1.1.14), encoded by MAHDIM_07165.
- H2O + ATP + L-Methionine → PPi + Phosphate + H+ + S-Adenosyl-L-methionine in the cytosol. ATP:L-methionine S-adenosyltransferase (EC 2.5.1.6, 2.4.2.13), encoded by MAHDIM_11030.
- 5-Methyltetrahydropteroyltri-L-glutamate + Selenohomocysteine ⇌ Tetrahydropteroyltri-L-glutamate + Selenomethionine in the cytosol. 5-methyltetrahydropteroyltri-L-glutamate:L-selenohomocysteine Se-methyltransferase (EC 2.1.1.14), encoded by MAHDIM_07165.
- H2O + ATP + Selenomethionine → PPi + Phosphate + H+ + Se-Adenosylselenomethionine in the cytosol. ATP:L-selenomethione S-adenosyltransferase (EC 2.5.1.6, 2.4.2.13), encoded by MAHDIM_11030.

Genes: MAHDIM_11030, MAHDIM_07165